One subsystem of iCHO2291_ec (LewisLabUCSD/iCHO3K), a genome-scale metabolic model of an organism or community that the file does not name: 51 reactions and 21 genes.

- Ammonium + ATP(4-) + Xanthosine 5'-phosphate → 2 proton + AMP(2-) + Diphosphate(3-) + GMP(3-) in the cytoplasm. GMP synthase (EC 6.3.5.2), encoded by 100756126.
- ATP(4-) + Coenzyme A + Cholate → AMP(2-) + Diphosphate(3-) + choloyl-CoA(4-) in the endoplasmic_reticulum. choloyl-CoA synthetase (EC 6.2.1.7), encoded by 100765567.
- Glycine + choloyl-CoA(4-) ⇌ Coenzyme A + glycocholic acid in the cytoplasm. Choloyl-CoA:glycine N-choloyltransferase (EC 2.3.1.65), encoded by 100756252.
- Taurine; 2-aminoethanesulfonic acid + choloyl-CoA(4-) ⇌ Coenzyme A + taurocholic acid in the cytoplasm. Choloyl-CoA:glycine N-choloyltransferase (EC 2.3.1.65), encoded by 100756252.
- ATP(4-) + Coenzyme A + chenodeoxycholate → AMP(2-) + Diphosphate(3-) + chenodeoxycholoyl-CoA(4-) in the endoplasmic_reticulum. Chenodeoxycholate:CoA ligase (AMP-forming) (EC 6.2.1.7), encoded by 100765567.
- ATP(4-) + Coenzyme A + chenodeoxycholate → AMP(2-) + Diphosphate(3-) + chenodeoxycholoyl-CoA(4-) in the cytoplasm. Chenodeoxycholate:CoA ligase (AMP-forming) (EC 6.2.1.7), encoded by 100765567.
- Glycine + chenodeoxycholoyl-CoA(4-) ⇌ Coenzyme A + glycochenodeoxycholate in the cytoplasm. glycine N-choloyltransferase (EC 2.3.1.65), encoded by 100756252.
- Coenzyme A + ATP(4-) + 3alpha,7alpha-Dihydroxy-5beta-cholestanate → 3alpha,7alpha-Dihydroxy-5beta-cholestanoyl-CoA + AMP(2-) + Diphosphate(3-) in the peroxisome. Very-long-chain-fatty-acid-CoA ligase (EC 6.2.1.7), encoded by 100754190.
- 0.5 O2 + 3alpha,7alpha-Dihydroxy-5beta-cholestanoyl-CoA → 3alpha,7alpha-Dihydroxy-5beta-cholest-24-enoyl-CoA + H2O in the peroxisome. alpha-methylacyl-CoA oxidase (EC 1.17.99.3), encoded by 100766043.
- 0.5 O2 + 3alpha,7alpha-Dihydroxy-5beta-cholest-24-enoyl-CoA + Flavin adenine dinucleotide reduced → Flavin adenine dinucleotide oxidized + 3alpha,7alpha,24-Trihydroxy-5beta-cholestanoyl-CoA in the peroxisome. acyl-Coenzyme A oxidase 2, branched chain (EC 1.3.3.6), encoded by 100766043.
- 2 proton + O2 + 3alpha,7alpha,24-Trihydroxy-5beta-cholestanoyl-CoA + 2 NADPH(-4) → 3alpha,7alpha-Dihydroxy-5beta-cholest-24-enoyl-CoA + 3 H2O + 2 NADP(-3) in the peroxisome. Hydroxysteroid (17-Beta) Dehydrogenase 4 (EC 4.2.1.107), encoded by 103161104.
- 3alpha,7alpha-Dihydroxy-5beta-cholest-24-enoyl-CoA + H2O + NADP(-3) → proton + NADPH(-4) + 3alpha,7alpha-Dihydroxy-5beta-24-oxocholestanoyl-CoA in the peroxisome. hydroxysteroid (17-beta) dehydrogenase 4 (EC 4.2.1.119), encoded by 103161104.
- Coenzyme A + 3alpha,7alpha-Dihydroxy-5beta-24-oxocholestanoyl-CoA → chenodeoxycholoyl-CoA(4-) + Propanoyl-CoA in the peroxisome. peroxisomal thiolase 2 (EC 2.3.1.176), encoded by 100757558.
- Glycine + chenodeoxycholoyl-CoA(4-) → Coenzyme A + glycochenodeoxycholate in the peroxisome. chenodeoxycholoyl-CoA: Glycine N-acyltransferase (EC 2.3.1.65), encoded by 100756252.
- Taurine; 2-aminoethanesulfonic acid + chenodeoxycholoyl-CoA(4-) → Coenzyme A + taurochenodeoxycholic acid in the peroxisome. chenodeoxycholoyl-CoA: taurine N-acyltransferase (EC 2.3.1.65), encoded by 100756252.
- H2O + 3alpha,7alpha,12alpha-Trihydroxy-5beta-cholest-24-enoyl-CoA + NADP(-3) → proton + NADPH(-4) + 3alpha,7alpha,12alpha-trihydroxy-24-oxo-5beta-cholestan-26-oyl-CoA(4-) in the peroxisome. hydroxysteroid (17-beta) dehydrogenase 4 (EC 4.2.1.119), encoded by 103161104.
- Coenzyme A + 3alpha,7alpha,12alpha-trihydroxy-24-oxo-5beta-cholestan-26-oyl-CoA(4-) → choloyl-CoA(4-) + Propanoyl-CoA in the peroxisome. peroxisomal thiolase 2 (EC 2.3.1.176), encoded by 100757558.
- Glycine + choloyl-CoA(4-) → Coenzyme A + glycocholic acid in the peroxisome. choloyl-CoA: Glycine N-acyltransferase (EC 2.3.1.65), encoded by 100756252.
- choloyl-CoA(4-) + Taurine; 2-aminoethanesulfonic acid → Coenzyme A + taurocholic acid in the peroxisome. choloyl-CoA: taurine N-acyltransferase (EC 2.3.1.65), encoded by 100756252.
- ATP(4-) + Coenzyme A + 3alpha,7alpha-Dihydroxy-5beta-cholestanate → AMP(2-) + Diphosphate(3-) + 3alpha,7alpha-Dihydroxy-5beta-cholestanoyl-CoA in the endoplasmic_reticulum. Very-long-chain-fatty-acid-CoA ligase (EC 6.2.1.7), encoded by 100754190.
- Coenzyme A + ATP(4-) + 3alpha,7alpha,12alpha-Trihydroxy-5beta-cholestanoate → 25(R)-3alpha,7alpha,12alpha-trihydroxy-5beta-cholestan-26-oyl-CoA(4-) + AMP(2-) + Diphosphate(3-) in the peroxisome. Very-long-chain-fatty-acid-CoA ligase (EC 6.2.1.7), encoded by 100754190.
- 25(R)-3alpha,7alpha,12alpha-trihydroxy-5beta-cholestan-26-oyl-CoA(4-) → 3alpha,7alpha,12alpha-Trihydroxy-5beta-cholestanoyl-CoA(S) in the peroxisome. alpha-methylacyl-CoA racemase (EC 5.1.99.4), encoded by 100758278.
- O2 + Flavin adenine dinucleotide reduced + 3alpha,7alpha,12alpha-Trihydroxy-5beta-cholestanoyl-CoA(S) → Flavin adenine dinucleotide oxidized + 2 H2O + 3alpha,7alpha,12alpha-Trihydroxy-5beta-cholest-24-enoyl-CoA in the peroxisome. acyl-Coenzyme A oxidase 2, branched chain (EC 1.3.3.6), encoded by 100766043.
- H2O + 3alpha,7alpha,12alpha-Trihydroxy-5beta-cholest-24-enoyl-CoA → 3alpha,7alpha,12alpha,24-Tetrahydroxy-5beta-cholestanoyl-CoA in the peroxisome. (24R,25R)-3alpha,7alpha,12alpha,24-tetrahydroxy-5beta-cholestanoyl- CoA hydro-lyase (EC 4.2.1.107), no gene assigned.
- NAD(1-) + 3alpha,7alpha,12alpha,24-Tetrahydroxy-5beta-cholestanoyl-CoA → proton + NADH(2-) + 3alpha,7alpha,12alpha-trihydroxy-24-oxo-5beta-cholestan-26-oyl-CoA(4-) in the peroxisome. hydroxysteroid (17-beta) dehydrogenase 4 (EC 1.1.1.35), encoded by 103161104.
- O2 + 25(R)-3alpha,7alpha,12alpha-trihydroxy-5beta-cholestan-26-oyl-CoA(4-) → 3alpha,7alpha,12alpha-Trihydroxy-5beta-cholest-24-enoyl-CoA + Hydrogen peroxide in the peroxisome. acyl-CoA oxidase (EC 1.3.3.6), no gene assigned.
- ATP(4-) + Coenzyme A + 3alpha,7alpha,12alpha-Trihydroxy-5beta-cholestanoate → AMP(2-) + Diphosphate(3-) + 25(R)-3alpha,7alpha,12alpha-trihydroxy-5beta-cholestan-26-oyl-CoA(4-) in the endoplasmic_reticulum. Very-long-chain-fatty-acid-CoA ligase (EC 6.2.1.7), encoded by 100754190.
- proton + NADH(2-) + 7alpha-hydroxy-5beta-cholestan-3-one → NAD(1-) + 5beta-cholestane-3alpha,7alpha-diol in the cytoplasm. aldo-keto reductase family 1, member C4 (chlordecone reductase; 3-alpha hydroxysteroid dehydrogenase, type I; dihydrodiol dehydrogenase 4) (EC 1.1.1.50), encoded by 100770100.
- NADP(-3) + 5beta-cholestane-3alpha,7alpha-diol ⇌ proton + NADPH(-4) + 7alpha-hydroxy-5beta-cholestan-3-one in the cytoplasm. 3alpha,7alpha-Dihydroxy-5beta-cholestane:NADP+ oxidoreductase (B-specific) (EC 1.1.1.50), encoded by 100770100.
- proton + NADPH(-4) + 7alpha-hydroxycholest-4-en-3-one → NADP(-3) + 7alpha-hydroxy-5beta-cholestan-3-one in the cytoplasm. aldo-keto reductase family 1, member D1 (delta 4-3-ketosteroid-5-beta-reductase) (EC 1.3.1.3), encoded by 100770348.
- NADP(-3) + 5beta-cholestane-3alpha,7alpha,12alpha-triol ⇌ proton + NADPH(-4) + 7alpha,12alpha-dihydroxy-5beta-cholestan-3-one in the cytoplasm. 3alpha,7alpha,12alpha-Trihydroxy-5beta-cholestane:NADP+ oxidoreductase (B-specific) (EC 1.1.1.50), no gene assigned.
- proton + NADPH(-4) + 7alpha,12alpha-Dihydroxycholest-4-en-3-one → NADP(-3) + 7alpha,12alpha-dihydroxy-5beta-cholestan-3-one in the cytoplasm. aldo-keto reductase family 1, member D1 (delta 4-3-ketosteroid-5-beta-reductase) (EC 1.3.1.3), encoded by 100770348.
- proton + NADH(2-) + 7alpha,12alpha-dihydroxy-5beta-cholestan-3-one → NAD(1-) + 5beta-cholestane-3alpha,7alpha,12alpha-triol in the cytoplasm. aldo-keto reductase family 1, member C4 (chlordecone reductase; 3-alpha hydroxysteroid dehydrogenase, type I; dihydrodiol dehydrogenase 4) (EC 1.1.1.50), encoded by 100770100.
- proton + NADPH(-4) + O2 + cholesterol → NADP(-3) + H2O + 25-hydroxycholesterol in the endoplasmic_reticulum. cholesterol 25-hydroxylase (EC 1.14.99.38), encoded by 100762824.
- NADP(-3) + 7alpha-Hydroxycholesterol → proton + NADPH(-4) + 7alpha-hydroxycholest-4-en-3-one in the endoplasmic_reticulum. hydroxy-delta-5-steroid dehydrogenase, 3 beta- and steroid delta-isomerase 7 (EC 1.1.1.145), encoded by 100754260.
- proton + NADPH(-4) + O2 + (24S)-24-hydroxycholesterol → NADP(-3) + H2O + (24S)-7alpha,24-dihydroxycholesterol in the endoplasmic_reticulum. oxysterol 7-alpha-hydroxylase (EC 1.14.14.1), encoded by 100759356 and 100689241.
- NADP(-3) + 25-hydroxycholesterol ⇌ proton + NADPH(-4) + 7alpha-hydroxycholest-4-en-3-one in the endoplasmic_reticulum. Cholest-5-ene-3beta,7alpha-diol:NAD+ 3-oxidoreductase (EC 1.1.1.181), no gene assigned.
- proton + NADPH(-4) + O2 + cholesterol → NADP(-3) + H2O + (24S)-24-hydroxycholesterol in the endoplasmic_reticulum. cytochrome P450, family 46, subfamily A, polypeptide 1 (EC 1.14.14.25), encoded by 100769865 and 100689241.
- proton + NADPH(-4) + O2 + cholesterol → NADP(-3) + H2O + 7alpha-Hydroxycholesterol in the endoplasmic_reticulum. cytochrome P450, family 7, subfamily A, polypeptide 1 (EC 1.14.14.23), encoded by 100689275.
- NAD(1-) + 7alpha-Hydroxycholesterol → proton + NADH(2-) + 7alpha-hydroxycholest-4-en-3-one in the endoplasmic_reticulum. RE1796 (EC 1.1.1.145), encoded by 100754260.
- proton + NADH(2-) + O2 + 7alpha-hydroxycholest-4-en-3-one → NAD(1-) + H2O + 7alpha,12alpha-Dihydroxycholest-4-en-3-one in the endoplasmic_reticulum. sterol 12-alpha-hydroxylase (nadh) (EC 1.14.18.8), encoded by 100770995.
- proton + NADPH(-4) + O2 + 7alpha-hydroxycholest-4-en-3-one → NADP(-3) + H2O + 7alpha,12alpha-Dihydroxycholest-4-en-3-one in the endoplasmic_reticulum. sterol 12-alpha-hydroxylase (EC 1.14.18.8), encoded by 100770995.
- proton + NADPH(-4) + O2 + 25-hydroxycholesterol → NADP(-3) + H2O + 7alpha,25-dihydroxycholesterol in the endoplasmic_reticulum. oxysterol 7alpha-hydroxylase (EC 1.14.99.38), encoded by (100754734) and (100689241).
- proton + NADPH(-4) + O2 + 26-hydroxycholesterol → NADP(-3) + H2O + 7alpha,26-dihydroxycholesterol in the endoplasmic_reticulum. oxysterol 7alpha-hydroxylase (EC 1.14.99.38), encoded by (100754734) and (100689241).
- proton + NADPH(-4) + O2 + 5beta-cholestane-3alpha,7alpha,12alpha-triol → H2O + NADP(-3) + 5beta-cholestane-3alpha,7alpha,12alpha,26-tetrol in the mitochondrion. 5-beta-cholestane-3-alpha,7-alpha,12-alpha-triol 27-hydroxylase (EC 1.14.15.15), encoded by (100751584) and (100751853) and (100773278).
- NADP(-3) + 5beta-cholestane-3alpha,7alpha,12alpha,26-tetrol → proton + NADPH(-4) + 3alpha,7alpha,12alpha-trihydroxy-5beta-cholestan-26-al in the mitochondrion. 5-beta-cholestane-3-alpha,7-alpha,12-alpha-triol 27-hydroxylase (EC 1.14.15.15), encoded by (100751584) and (100751853) and (100773278).
- H2O + NADP(-3) + 3alpha,7alpha,12alpha-trihydroxy-5beta-cholestan-26-al ⇌ 2 proton + NADPH(-4) + 3alpha,7alpha,12alpha-Trihydroxy-5beta-cholestanoate in the mitochondrion. 5-beta-cholestane-3-alpha,7-alpha,12-alpha-triol 27-hydroxylase (EC 1.14.15.15), encoded by (100751584) and (100751853) and (100773278).
- proton + NADPH(-4) + O2 + 5beta-cholestane-3alpha,7alpha-diol → H2O + NADP(-3) + 5beta-cholestane-3alpha,7alpha,26-triol in the mitochondrion. 5-beta-cytochrome P450, family 27, subfamily A, polypeptide 1 (EC 1.14.15.15), encoded by (100751584) and (100751853) and (100773278).
- proton + NADPH(-4) + O2 + 5beta-cholestane-3alpha,7alpha,26-triol → 2 H2O + NADP(-3) + 3alpha,7alpha-dihydroxy-5beta-cholestan-26-al in the mitochondrion. 5-beta-cytochrome P450, family 27, subfamily A, polypeptide 1 (EC 1.14.15.15), encoded by (100751584) and (100751853) and (100773278).
- NADPH(-4) + O2 + 3alpha,7alpha-dihydroxy-5beta-cholestan-26-al → H2O + NADP(-3) + 3alpha,7alpha-Dihydroxy-5beta-cholestanate in the mitochondrion. Cytochrome P450 27 (EC 1.14.15.15), encoded by (100751584) and (100751853) and (100773278).
- proton + NADPH(-4) + O2 + cholesterol → H2O + NADP(-3) + 26-hydroxycholesterol in the mitochondrion. Cytochrome P450 27 (EC 1.14.15.15), encoded by (100751584) and (100751853) and (100773278).

Genes: 100766043, 100770100, 100770348, 100758278, 100756252, 100762824, 103161104, 100754260, 100751584, 100751853, 100773278, 100759356, 100689241, 100769865, 100689275, 100754734, 100770995, 100756126, 100765567, 100757558, 100754190

Subsystem: BILE ACID SYNTHESIS